Organism: Homo sapiens
Category: Metabolic

## Summary
A triglyceride (TG, triacylglycerol, TAG, or triacylglyceride) is an ester derived from glycerol and three fatty acids. Triglycerides are the main constituents of body fat in humans and other animals, as well as vegetable fat. They are also present in the blood to enable the bidirectional transference of adipose fat and blood glucose from the liver, and are a major component of human skin oils. (Wikipedia) De novo biosynthesis of triglycerides is also known as the phosphatidic acid pathway, and it is mainly associated with the liver and adipose tissue. All membrane-localized enzymes are coloured dark green in the image. First, dihydroxyacetone phosphate (or glycerone phosphate) from glycolysis is used by the cytosolic enzyme glycerol-3-phosphate dehydrogenase [NAD(+)] to synthesize sn-glycerol 3-phosphate. Second, the mitochondrial outer membrane enzyme glycerol-3-phosphate acyltransferase esterifies an acyl-group to the sn-1 position of sn-glycerol 3-phosphate to form 1-acyl-sn-glycerol 3-phosphate (lysophosphatidic acid or LPA). The next three steps are localized to the endoplasmic reticulum membrane. The enzyme 1-acyl-sn-glycerol-3-phosphate acyltransferase converts LPA into phosphatidic acid (1,2-diacyl-sn-glycerol 3-phosphate) by esterifying an acyl-group to the sn-2 position of the glycerol backbone. Next, magnesium-dependent phosphatidate phosphatase catalyzes the conversion of phosphatidic acid into diacylglycerol. Last, the enzyme diacylglycerol O-acyltransferase synthesizes triacylglycerol from diacylglycerol and a fatty acyl-CoA.

## Proteins
Glycerol-3-phosphate acyltransferase 1, mitochondrial (GPAM, Q9HCL2); Glycerol-3-phosphate dehydrogenase [NAD(+)], cytoplasmic (GPD1, P21695); 1-acyl-sn-glycerol-3-phosphate acyltransferase alpha (AGPAT1, Q99943); Diacylglycerol O-acyltransferase 1 (DGAT1, O75907); Phosphatidate phosphatase LPIN1 (LPIN1, Q14693)

## Metabolites
Coenzyme A; DG(i-21:0/i-17:0/0:0); Dihydroxyacetone phosphate; Glycerol 3-phosphate; Hydrogen Ion; Isoheneicosanoyl-CoA; Isoheptadecanoyl-CoA; LPA(i-21:0/0:0); NAD; NADH; PA(i-21:0/i-17:0); Phosphate; TG(i-21:0/i-17:0/i-17:0); Water

## Reactions
1. NADH + Dihydroxyacetone phosphate + Hydrogen Ion => NAD + Glycerol 3-phosphate; catalyst: Glycerol-3-phosphate dehydrogenase [NAD(+)], cytoplasmic (GPD1)
2. Isoheneicosanoyl-CoA + Glycerol 3-phosphate => Coenzyme A + LPA(i-21:0/0:0); catalyst: Glycerol-3-phosphate acyltransferase 1, mitochondrial (GPAM)
3. LPA(i-21:0/0:0) + Isoheptadecanoyl-CoA => Coenzyme A + PA(i-21:0/i-17:0); catalyst: 1-acyl-sn-glycerol-3-phosphate acyltransferase alpha (AGPAT1)
4. Water + PA(i-21:0/i-17:0) => DG(i-21:0/i-17:0/0:0) + Phosphate; catalyst: Phosphatidate phosphatase LPIN1 (LPIN1)
5. DG(i-21:0/i-17:0/0:0) + Isoheptadecanoyl-CoA => Coenzyme A + TG(i-21:0/i-17:0/i-17:0); catalyst: Diacylglycerol O-acyltransferase 1 (DGAT1)

## Linked pathways
Glycolysis via Dihydroxyacetone phosphate

## References
PMID 18238778, PMID 21873652, PMID 16214399, PMID 8944226, PMID 24549054, PMID 7772607, PMID 14702039, PMID 17974005

Pathway: De Novo Triacylglycerol Biosynthesis TG(i-21:0/i-17:0/i-17:0) (SMP0041398, PW042302)